Biosynthesis of unsaturated fatty acids in Komagataella pastoris
Subsystem of Pichia pastoris (edkerk/PichiaPastoris-GEM), a genome-scale metabolic model of Komagataella pastoris. It holds 13 reactions and 8 genes.

reaction | equation | compartment | EC | gene rule | PMID
acyl-[acyl-carrier-protein] desaturase | NADPH_C21H30N7O17P3 + Oxygen_O2 + Hexadecanoyl-[acp]_C16H31OSR ⇌ 2 H2O_H2O + NADP+_C21H29N7O17P3 + Hexadecenoyl-[acyl-carrier protein]_C16H29OSR | cytosol | - | PAS_chr4_0259 | -
acyl-ACP-hydrolase | H2O_H2O + Hexadecenoyl-[acyl-carrier protein]_C16H29OSR → Acyl-carrier protein_HSR + (9Z)-Hexadecenoic acid_C16H30O2 | cytosol | - | - | -
long-chain fatty-acyl-acp hydrolase | H2O_H2O + (9Z,12Z)-Octadecadienoyl-[acp] ⇌ Acyl-carrier protein_HSR + (9Z,12Z)-Octadecadienoic acid_C18H32O2 | cytosol | - | PAS_chr2-1_0545 | -
Long chain fatty acyl-CoA synthetase | ATP_C10H16N5O13P3 + CoA_C21H36N7O16P3S + (9Z,12Z)-Octadecadienoic acid_C18H32O2 → Diphosphate_P2H4O7 + AMP_C10H14N5O7P + (9Z,12Z)-Octadecadienoyl-CoA_C39H66N7O17P3S | cytosol | - | (PAS_chr2-1_0785) or (PAS_chr4_0352) or (PAS_chr1-4_0080) | -
(9Z)-Octadecenoyl-acp hydrolase | H2O_H2O + (9Z)-Octadecenoyl-[acp] → Acyl-carrier protein_HSR + (9Z)-Octadecenoic acid_C18H34O2 | cytosol | - | PAS_chr2-1_0545 | -
Long chain fatty acyl-CoA synthetase | ATP_C10H16N5O13P3 + CoA_C21H36N7O16P3S + (9Z)-Octadecenoic acid_C18H34O2 → Diphosphate_P2H4O7 + AMP_C10H14N5O7P + (9Z)-Octadecenoyl-CoA_C39H68N7O17P3S | cytosol | - | (PAS_chr2-1_0785) or (PAS_chr4_0352) or (PAS_chr1-4_0080) | -
long-chain fatty-acyl-acp hydrolase | H2O_H2O + (9Z,12Z,15Z)-Octadecatrienoyl-[acp] → (9Z,12Z,15Z)-Octadecatrienoic acid_C18H30O2 + Acyl-carrier protein_HSR | cytosol | - | PAS_chr2-1_0545 | -
Long chain fatty acyl-CoA synthetase | ATP_C10H16N5O13P3 + CoA_C21H36N7O16P3S + (9Z,12Z,15Z)-Octadecatrienoic acid_C18H30O2 → Diphosphate_P2H4O7 + AMP_C10H14N5O7P + (9Z,12Z,15Z)-Octadecatrienoyl-CoA_C39H64N7O17P3S | cytosol | - | (PAS_chr2-1_0785) or (PAS_chr4_0352) or (PAS_chr1-4_0080) | -
Oxidoreductases | Oxygen_O2 + (9Z,12Z,15Z)-Octadecatrienoic acid_C18H30O2 → 2 H2O_H2O + Stearidonic acid_C18H28O2 | cytosol | - | PAS_chr4_0052 | -
Trans-2-enoyl-CoA reductase | H+_H + NADPH_C21H30N7O17P3 + (2E)-Octadecenoyl-[acp]_C18H33OSR → NADP+_C21H29N7O17P3 + Stearoyl-[acp] | cytosol | - | PAS_chr4_0780 | -
steroyl-CoA,hydrogen-donor:oxygen oxidoreductase | 2 H+_H + Oxygen_O2 + 2 Ferrocytochrome b5 + Stearoyl-[acp] → 2 H2O_H2O + 2 Ferricytochrome b5 + (9Z)-Octadecenoyl-[acp] | cytosol | - | (PAS_chr4_0259) or (PAS_chr2-1_0072) | -
acyl-[acyl-carrier-protein] desaturase | NADPH_C21H30N7O17P3 + Oxygen_O2 + (9Z)-Octadecenoyl-[acp] → 2 H2O_H2O + NADP+_C21H29N7O17P3 + (9Z,12Z)-Octadecadienoyl-[acp] | cytosol | - | (PAS_chr4_0259) or (PAS_chr2-1_0072) | -
acyl-[acyl-carrier-protein] desaturase | NADPH_C21H30N7O17P3 + Oxygen_O2 + (9Z,12Z)-Octadecadienoyl-[acp] → 2 H2O_H2O + NADP+_C21H29N7O17P3 + (9Z,12Z,15Z)-Octadecatrienoyl-[acp] | cytosol | - | (PAS_chr4_0259) or (PAS_chr2-1_0072) | -